One subsystem of SRR9274903.asm1 (Gibbons-Lab/2021_microbiome_course_data), a genome-scale metabolic model of an organism or community that the file does not name: 6 reactions and 4 genes.
The model file names no subsystems; reactions are grouped by the subsystem or pathway that their identifiers have in BiGG, VMH, KEGG or MetaCyc, so a group may be only a fragment of its pathway.

- Deamino-NAD+ + H2O => AMP + 2 H+ + Nicotinate D-ribonucleotide in the cytosol. Deamino-NAD+ nucleotidohydrolase (EC 3.6.1.22, 3.6.1.9), encoded by k141_525_5. KEGG R03004; MetaNetX MNXR97624.
- H2O + Nicotinate D-ribonucleotide => Nicotinate D-ribonucleoside + Phosphate in the cytosol. 5'-nucleotidase (EC 3.1.3.-, 3.1.3.5), encoded by k141_939_23. Rhea 30935, 30936; KEGG R03346; MetaNetX MNXR102027.
- ATP + Deamino-NAD+ + L-Glutamine + H2O => AMP + L-Glutamate + H+ + NAD+ + Diphosphate in the cytosol. Nicotinate-mononucleotide adenylyltransferase (EC 6.3.5.1), encoded by k141_331_161. Rhea 24384, 24385; KEGG R00257; MetaNetX MNXR97678.
- H2O + NMN => Phosphate + N Ribosylnicotinamide in the cytosol. Nicotinamide ribonucleotide phosphohydrolase (EC 3.1.3.-, 3.1.3.5), encoded by k141_939_23. Rhea 30815, 30816; KEGG R02323; MetaNetX MNXR101970.
- Phosphate + N Ribosylnicotinamide <=> H+ + Nicotinamide + Alpha-D-Ribose 1-phosphate in the cytosol. Purine nucleoside phosphorylase (EC 2.4.2.1), encoded by k141_939_274. KEGG R02294; MetaNetX MNXR103048.
- H+ + Nicotinate + Alpha-D-Ribose 1-phosphate => Nicotinate D-ribonucleoside + Phosphate in the cytosol. Nucleotide phosphatase (EC 2.4.2.1), encoded by k141_939_274. KEGG R02295; MetaNetX MNXR102011.

Subsystem: NAD Metabolism